Tryptophan metabolism in Bacillus cereus VD045
Subsystem of AGORA2 Bacillus cereus VD045, a genome-scale metabolic model of Bacillus cereus VD045, version 2.01. It holds 20 reactions and 49 genes.

- 2 Acetyl-CoA <=> Acetoacetyl-CoA + Coenzyme A in the cytosol. Acetyl Coenzyme A C-Acetyltransferase (EC 2.3.1.9), encoded by IIE_RS23260 or (IIE_RS21720 or IIE_RS04715 or IIE_RS07060) or (IIE_RS21720 or WP_001206324.1 or WP_001078004.1 or IIE_RS07060 or IIE_RS04715 or WP_000552081.1 or WP_011110498.1).
- 2-aminomuconate(2-) + Water + proton + Nicotinamide adenine dinucleotide phosphate - reduced => 2-oxoadipate(2-) + Nicotinamide adenine dinucleotide phosphate + Ammonium in the cytosol. 2-Aminomuconate Reductase (EC 1.5.1.-), encoded by WP_000259555.1.
- chorismate + L-glutamine => anthranilate + L-glutamate + proton + Pyruvate in the cytosol. anthranilate synthase (EC 4.1.3.27), encoded by 1053225.3.3740_2.peg or 1053225.3.3741_1.peg.
- anthranilate + 5-Phospho-alpha-D-ribose 1-diphosphate => Diphosphate + N-(5-Phospho-D-ribosyl)anthranilate in the cytosol. anthranilate phosphoribosyltransferase (EC 2.4.2.18), encoded by 1053225.3.3739_5.peg.
- N-(5-Phospho-D-ribosyl)anthranilate <=> 1-(2-Carboxyphenylamino)-1-deoxy-D-ribulose 5-phosphate in the cytosol. phosphoribosylanthranilate isomerase (EC 5.3.1.24), encoded by 1053225.3.3737_6.peg.
- 1-(2-Carboxyphenylamino)-1-deoxy-D-ribulose 5-phosphate + proton => C-(3-Indolyl)-glycerol 3-phosphate + Carbon dioxide + Water in the cytosol. indole-3-glycerol-phosphate synthase (EC 4.1.1.48), encoded by 1053225.3.3738_9.peg.
- C-(3-Indolyl)-glycerol 3-phosphate + L-serine => Glyceraldehyde 3-phosphate + Water + L-tryptophan in the cytosol. tryptophan synthase (indoleglycerol phosphate) (EC 4.2.1.20), encoded by 1053225.3.3735_10.peg or 1053225.3.3736_11.peg.
- C-(3-Indolyl)-glycerol 3-phosphate <=> Glyceraldehyde 3-phosphate + Indole in the cytosol. (1S,2R)-1-C-(indol-3-yl)glycerol 3-phosphate (EC 4.2.1.20), encoded by (IIE_RS18585 and IIE_RS18590) or IIE_RS02485.
- Indole + L-serine => Water + L-tryptophan in the cytosol. tryptophan synthase (indole) (EC 4.2.1.122, 4.2.1.20), encoded by (IIE_RS18590 and IIE_RS18585) or IIE_RS02485.
- O2 + L-tryptophan => Carbon dioxide + Water + Indole-3-acetamide in the cytosol. Tryptophan 2-monooxygenase (EC 1.13.12.3), encoded by IIE_RS14820 or IIE_RS15290.
- O2 + L-tryptophan => N-formyl-L-kynurenine in the cytosol. L-Tryptophan:Oxygen 2, 3-Oxidoreductase (Decyclizing) (EC 1.13.11.11, 1.13.11.52), encoded by (IIE_RS11335 or WP_000661957.1) or (IIE_RS11335 or WP_000661957.1).
- N-formyl-L-kynurenine + Water => L-kynurenine + Formate + proton in the cytosol. N-Formyl-L-Kynurenine Amidohydrolase (EC 3.5.1.9), encoded by IIE_RS11330 or WP_000858074.1.
- chorismate + Ammonium => anthranilate + Water + proton + Pyruvate in the cytosol. anthranilate synthase 2 (EC 4.1.3.27), encoded by (IIE_RS18615 and IIE_RS18610) or (IIE_RS13370 or WP_000312639.1).
- 5-(beta-Formylethyl)-4,6-dihydroxypicolinate + Water + Nicotinamide adenine dinucleotide phosphate <=> 5-(beta-Carboxyethyl)-4,6-dihydroxypicolinate + 2 proton + Nicotinamide adenine dinucleotide phosphate - reduced in the cytosol. 5-(2-Formylethyl)-4,6-dihydroxypicolinate: NADP+ Oxidoreductase, encoded by IIE_RS12995 or WP_000591712.1 or IIE_RS06195 or WP_000414847.1.
- 5-(beta-Formylethyl)-4,6-dihydroxypicolinate + Water + Nicotinamide adenine dinucleotide <=> 5-(beta-Carboxyethyl)-4,6-dihydroxypicolinate + 2 proton + Nicotinamide adenine dinucleotide - reduced in the cytosol. 5-(2-Formylethyl)-4,6-dihydroxypicolinate: NAD+ Oxidoreductase, encoded by IIE_RS06195 or WP_000414847.1 or WP_000591712.1 or IIE_RS12995.
- 3-Hydroxy-L-glutamate + proton <=> 4-Amino-3-hydroxybutanoate + Carbon dioxide in the cytosol. 3-Hydroxy-L-glutamate 1-carboxy-lyase, encoded by WP_000747520.1 or IIE_RS19535.
- Water + 3-hydroxy-L-kynurenine => 3-hydroxyanthranilate + L-alanine in the cytosol. 3-Hydroxy-L-Kynurenine Hydrolase (EC 3.7.1.3), encoded by IIE_RS11325 or WP_000276301.1.
- 2 3-hydroxyanthranilate + 4 O2 => Cinnavalininate + 2 Hydrogen peroxide + 4 proton + 2 superoxide in the cytosol. Catalase (EC 1.11.1.6), encoded by WP_002026489.1 or IIE_RS10025 or IIE_RS00670 or WP_001003609.1 or WP_001069176.1 or IIE_RS19010 or IIE_RS20375 or IIE_RS00665 or WP_002164410.1.
- cis,cis-2-amino-3-(3-oxoprop-1-enyl)but-2-enedioate + proton => 2-aminomuconate 6-semialdehyde(1-) + Carbon dioxide in the cytosol. Picolinic Acid Decarboxylase (EC 4.1.1.45), encoded by WP_000108802.1.
- 5-Methyltetrahydrofolate + Serotonin <=> 5-Methoxytryptamine + proton + 5,6,7,8-Tetrahydrofolate in the cytosol. serotonin O-methyltransferase, encoded by WP_000444381.1 or IIE_RS18745.

Genes: IIE_RS23260, IIE_RS21720, IIE_RS04715, IIE_RS07060, WP_001206324.1, WP_001078004.1, WP_000552081.1, WP_011110498.1, WP_000259555.1, 1053225.3.3739_5.peg, 1053225.3.3740_2.peg, 1053225.3.3741_1.peg, IIE_RS18615, IIE_RS18610, IIE_RS13370, WP_000312639.1, IIE_RS12995, WP_000591712.1, IIE_RS06195, WP_000414847.1, IIE_RS11330, WP_000858074.1, WP_000747520.1, IIE_RS19535, IIE_RS11325, WP_000276301.1, WP_002026489.1, IIE_RS10025, IIE_RS00670, WP_001003609.1, WP_001069176.1, IIE_RS19010, IIE_RS20375, IIE_RS00665, WP_002164410.1, 1053225.3.3738_9.peg, IIE_RS14820, IIE_RS15290, WP_000108802.1, 1053225.3.3737_6.peg, WP_000444381.1, IIE_RS18745, IIE_RS11335, WP_000661957.1, 1053225.3.3735_10.peg, 1053225.3.3736_11.peg, IIE_RS18590, IIE_RS18585, IIE_RS02485